KBase model GCF_000177535.2: Pyrimidine metabolism
Organism: Corynebacterium resistens DSM 45100
28 reactions and 28 genes.
The model file names no subsystems; reactions are grouped by the subsystem or pathway that their identifiers have in BiGG, VMH, KEGG or MetaCyc, so a group may be only a fragment of its pathway.

reaction | equation | compartment | EC | gene rule | PMID
rxn01218_c0: 2'-Deoxycytidine 5'-monophosphate phosphohydrolase | H2O + dCMP => Phosphate + Deoxycytidine | cytosol | 3.1.3.-, 3.1.3.5 | CRES_RS05775 and CRES_RS05780 | -
rxn01362_c0: Orotidine-5'-phosphate:diphosphate phospho-alpha-D-ribosyl-transferase | PRPP + Orotate => PPi + H+ + Orotidylic acid | cytosol | 2.4.2.10 | CRES_RS01520 | -
rxn00710_c0: orotidine-5'-phosphate carboxy-lyase (UMP-forming) | H+ + Orotidylic acid => CO2 + UMP | cytosol | 4.1.1.23 | CRES_RS05665 | -
rxn00708_c0: Uridine 5'-monophosphate phosphohydrolase | H2O + UMP => Phosphate + Uridine | cytosol | 3.1.3.5 | CRES_RS05775 and CRES_RS05780 | -
rxn00119_c0: ATP:UMP phosphotransferase | ATP + H+ + UMP => ADP + UDP | cytosol | 2.7.4.14, 2.7.4.22, 2.7.4.4 | - | -
rxn01465_c0: (S)-Dihydroorotate amidohydrolase | H2O + S-Dihydroorotate <=> H+ + N-Carbamoyl-L-aspartate | cytosol | 3.5.2.3 | CRES_RS05680 | -
rxn00363_c0: Cytidine-5'-monophosphate phosphohydrolase | H2O + CMP => Phosphate + Cytidine | cytosol | 3.1.3.5, 3.1.3.91 | CRES_RS05775 and CRES_RS05780 | -
rxn00414_c0: hydrogen-carbonate:L-glutamine amido-ligase (ADP-forming, carbamate-phosphorylating) | H2O + 2 ATP + L-Glutamine + H2CO3 => 2 ADP + Phosphate + L-Glutamate + 2 H+ + Carbamoylphosphate | cytosol | 6.3.5.5 | CRES_RS05675 and CRES_RS05670 | -
rxn01018_c0: Carbamoyl-phosphate:L-aspartate carbamoyltransferase | L-Aspartate + Carbamoylphosphate => Phosphate + H+ + N-Carbamoyl-L-aspartate | cytosol | 2.1.3.2 | CRES_RS05685 | -
rxn00117_c0: ATP:UDP phosphotransferase | ATP + UDP <=> ADP + UTP | cytosol | 2.7.4.6 | CRES_RS03280 | -
rxn00412_c0: UTP:L-glutamine amido-ligase (ADP-forming) | H2O + ATP + L-Glutamine + UTP => ADP + Phosphate + L-Glutamate + CTP + 2 H+ | cytosol | 6.3.4.2 | CRES_RS04995 | -
rxn00410_c0: UTP:ammonia ligase(ADP-forming) | ATP + NH3 + UTP <=> ADP + Phosphate + CTP + 2 H+ | cytosol | 6.3.4.2 | CRES_RS04995 | -
rxn00409_c0: ATP:CDP phosphotransferase | ATP + CDP <=> ADP + CTP | cytosol | 2.7.4.6 | CRES_RS03280 | -
rxn00364_c0: ATP:CMP phosphotransferase | ATP + CMP + H+ => ADP + CDP | cytosol | 2.7.4.14, 2.7.4.25 | - | -
rxn06076_c0: 2'-Deoxycytidine diphosphate:oxidized-thioredoxin 2'-oxidoreductase | CDP + trdrd => H2O + dCDP + trdox | cytosol | 1.17.4.1 | CRES_RS02150 and CRES_RS01170 and CRES_RS02135 and CRES_RS02140 and CRES_RS01165 | -
rxn01673_c0: ATP:dCDP phosphotransferase | ATP + dCDP <=> ADP + dCTP | cytosol | 2.7.4.6 | CRES_RS03280 | -
rxn05289_c0: NADPH:oxidized-thioredoxin oxidoreductase | NADPH + H+ + trdox <=> NADP + trdrd | cytosol | 1.6.4.5, 1.8.1.9 | CRES_RS11245 | -
rxn06075_c0: 2'-Deoxyuridine 5'-diphosphate:oxidized-thioredoxin 2'-oxidoreductase | UDP + trdrd => H2O + dUDP + trdox | cytosol | 1.17.4.1 | CRES_RS02150 and CRES_RS01170 and CRES_RS02135 and CRES_RS02140 and CRES_RS01165 | -
rxn01678_c0: ATP:dUDP phosphotransferase | ATP + dUDP <=> ADP + dUTP | cytosol | 2.7.4.6 | CRES_RS03280 | -
rxn01519_c0: dUTP nucleotidohydrolase | H2O + dUTP => PPi + 2 H+ + dUMP | cytosol | 3.6.1.19, 3.6.1.23 | CRES_RS06050 | -
rxn01521_c0: 2'-Deoxyuridine 5'-monophosphate phosphohydrolase | H2O + dUMP => Phosphate + Deoxyuridine | cytosol | 3.1.3.5 | CRES_RS05775 and CRES_RS05780 | -
rxn01799_c0: deoxyuridine:orthophosphate 2-deoxy-D-ribosyltransferase | Phosphate + Deoxyuridine <=> Uracil + deoxyribose-1-phosphate | cytosol | 2.4.2.1, 2.4.2.23, 2.4.2.3 | CRES_RS09115 | -
rxn00776_c0: uracil hydro-lyase (adding D-ribose 5-phosphate;pseudouridine-5'-phosphate-forming) | Uracil + ribose-5-phosphate => H2O + Pseudouridine 5'-phosphate | cytosol | 3.2.-.-, 4.2.1.70 | (CRES_RS06340 and CRES_RS09515) or (CRES_RS02580 and CRES_RS04170 and CRES_RS05030 and CRES_RS07565) | -
rxn00711_c0: UMP:diphosphate phospho-alpha-D-ribosyltransferase | Uracil + PRPP => PPi + H+ + UMP | cytosol | 2.4.2.9 | CRES_RS05690 and CRES_RS09130 | -
rxn01520_c0: 5,10-Methylenetetrahydrofolate:dUMP C-methyltransferase | 5-10-Methylenetetrahydrofolate + dUMP => dTMP + Dihydrofolate | cytosol | 2.1.1.45 | CRES_RS01860 | -
rxn01145_c0: Thymidylate 5'-phosphohydrolase | H2O + dTMP => Phosphate + Thymidine | cytosol | 3.1.3.35, 3.1.3.5 | CRES_RS05775 and CRES_RS05780 | -
rxn01513_c0: ATP:dTMP phosphotransferase | ATP + H+ + dTMP <=> ADP + dTDP | cytosol | 2.7.4.12, 2.7.4.13, 2.7.4.9 | CRES_RS08910 | -
rxn01512_c0: ATP:dTDP phosphotransferase | ATP + dTDP <=> ADP + TTP | cytosol | 2.7.4.6 | CRES_RS03280 | -